AGORA2 Carnobacterium maltaricum DSM 20722: Transport, extracellular
Organism: Carnobacterium maltaricum DSM 20722
131 reactions and 179 genes.
Reactions are grouped by the subsystem they have in other AGORA2 strains.

1. Acetaldehyde Reversible Transport (ACALDt)
   Acetaldehyde [extracellular] <-> Acetaldehyde [cytoplasm]

2. N-Acetyl-D-glucosamine transport via PEP:Pyr PTS (ACGApts), EC 2.7.1.69
   N-acetyl-D-glucosamine [extracellular] + Phosphoenolpyruvate [cytoplasm] -> N-acetyl-D-glucosamine 6-phosphate(2-) [cytoplasm] + Pyruvate [cytoplasm]
   Genes: IV75_RS10750 and unknown gene and (IV75_RS13870 or IV75_RS12780) and (IV75_RS12780 or IV75_RS13870)

3. acetate transporter (ACtr)
   Acetate [extracellular] <-> Acetate [cytoplasm]

4. L-alanyl-L-aspartate transport via ABC system (ALAASPabc)
   L-alanyl-L-aspartate [extracellular] + ATP [cytoplasm] + Water [cytoplasm] -> ADP [cytoplasm] + L-alanyl-L-aspartate [cytoplasm] + proton [cytoplasm] + hydrogenphosphate [cytoplasm]
   Genes: IV75_RS10610 or IV75_RS03540 or IV75_RS10620 or IV75_RS14560 or IV75_RS10615 or IV75_RS04390 or IV75_RS14300 or IV75_RS12585 or IV75_RS11695 or IV75_RS00380 or IV75_RS14305 or IV75_RS03165

5. L-alanyl-L-glutamine transport via ABC system (ALAGLNabc)
   L-alanyl-L-glutamine [extracellular] + ATP [cytoplasm] + Water [cytoplasm] -> ADP [cytoplasm] + L-alanyl-L-glutamine [cytoplasm] + proton [cytoplasm] + hydrogenphosphate [cytoplasm]
   Genes: IV75_RS10610 or IV75_RS14560 or IV75_RS10620 or IV75_RS03540 or IV75_RS10615 or IV75_RS14300 or IV75_RS04390 or IV75_RS12585 or IV75_RS14305 or IV75_RS11695 or IV75_RS00380 or IV75_RS03165

6. L-alanyl-L-glutamate transport via ABC system (ALAGLUabc)
   L-alanyl-L-glutamate [extracellular] + ATP [cytoplasm] + Water [cytoplasm] -> ADP [cytoplasm] + L-alanyl-L-glutamate [cytoplasm] + proton [cytoplasm] + hydrogenphosphate [cytoplasm]
   Genes: IV75_RS10610 or IV75_RS03540 or IV75_RS10620 or IV75_RS14560 or IV75_RS10615 or IV75_RS11695 or IV75_RS00380 or IV75_RS14305 or IV75_RS03165 or IV75_RS04390 or IV75_RS14300 or IV75_RS12585

7. L-alanylglycine transport via ABC system (ALAGLYabc)
   L-alanylglycine [extracellular] + ATP [cytoplasm] + Water [cytoplasm] -> ADP [cytoplasm] + L-alanylglycine [cytoplasm] + proton [cytoplasm] + hydrogenphosphate [cytoplasm]
   Genes: IV75_RS10610 or IV75_RS03540 or IV75_RS10620 or IV75_RS14560 or IV75_RS10615 or IV75_RS14305 or IV75_RS00380 or IV75_RS11695 or IV75_RS03165 or IV75_RS14300 or IV75_RS04390 or IV75_RS12585

8. L-alanyl-L-histidine transport via ABC system (ALAHISabc)
   L-alanyl-L-histidine [extracellular] + ATP [cytoplasm] + Water [cytoplasm] -> ADP [cytoplasm] + L-alanyl-L-histidine [cytoplasm] + proton [cytoplasm] + hydrogenphosphate [cytoplasm]
   Genes: IV75_RS10610 or IV75_RS14560 or IV75_RS10620 or IV75_RS03540 or IV75_RS10615 or IV75_RS14300 or IV75_RS04390 or IV75_RS12585 or IV75_RS14305 or IV75_RS00380 or IV75_RS11695 or IV75_RS03165

9. L-alanyl-L-leucine transport via ABC system (ALALEUabc)
   L-alanyl-L-leucine [extracellular] + ATP [cytoplasm] + Water [cytoplasm] -> ADP [cytoplasm] + L-alanyl-L-leucine [cytoplasm] + proton [cytoplasm] + hydrogenphosphate [cytoplasm]
   Genes: IV75_RS10610 or IV75_RS10620 or IV75_RS14560 or IV75_RS03540 or IV75_RS10615 or IV75_RS00380 or IV75_RS11695 or IV75_RS14305 or IV75_RS03165 or IV75_RS04390 or IV75_RS14300 or IV75_RS12585

10. L-alanyl-L-threonine transport via ABC system (ALATHRabc)
   L-alanyl-L-threonine [extracellular] + ATP [cytoplasm] + Water [cytoplasm] -> ADP [cytoplasm] + L-alanyl-L-threonine [cytoplasm] + proton [cytoplasm] + hydrogenphosphate [cytoplasm]
   Genes: IV75_RS10610 or IV75_RS14560 or IV75_RS10620 or IV75_RS03540 or IV75_RS10615 or IV75_RS12585 or IV75_RS14300 or IV75_RS04390 or IV75_RS03165 or IV75_RS14305 or IV75_RS11695 or IV75_RS00380

11. Allatoin transport in via proton symport (ALLTNt2r)
   Allantoin [extracellular] + proton [extracellular] <-> Allantoin [cytoplasm] + proton [cytoplasm]
   Genes: IV75_RS09055

12. arbutin transport via PEP:Pyr PTS (ARBTpts)
   Arbutin [extracellular] + Phosphoenolpyruvate [cytoplasm] -> Arbutin 6-phosphate [cytoplasm] + Pyruvate [cytoplasm]
   Genes: IV75_RS10750 and (IV75_RS06225 or IV75_RS08215 or IV75_RS14575 or IV75_RS05035 or IV75_RS05290 or IV75_RS11670 or IV75_RS01725) and unknown gene and (IV75_RS11670 or IV75_RS01725 or IV75_RS14575 or IV75_RS08215 or IV75_RS06225 or IV75_RS05290 or IV75_RS05035) and (IV75_RS05290 or IV75_RS05035 or IV75_RS14575 or IV75_RS06225 or IV75_RS08215 or IV75_RS01725 or IV75_RS11670)

13. L-arabinose transport via ABC system (ARBabc), EC 3.6.3.17
   L-arabinose [extracellular] + ATP [cytoplasm] + Water [cytoplasm] -> ADP [cytoplasm] + L-arabinose [cytoplasm] + proton [cytoplasm] + hydrogenphosphate [cytoplasm]
   Genes: (IV75_RS10590 and IV75_RS10580 and IV75_RS10585) or IV75_RS04595 or unknown genes and IV75_RS13115)

14. arsenobetaine transport in via ABC system (ARSENBabc)
   Arsenobetaine [extracellular] + ATP [cytoplasm] + Water [cytoplasm] -> ADP [cytoplasm] + Arsenobetaine [cytoplasm] + proton [cytoplasm] + hydrogenphosphate [cytoplasm]
   Genes: IV75_RS01085 and unknown gene and (IV75_RS01090 or IV75_RS12020)

15. Biotin transport via ABC system (BTNabc)
   ATP [cytoplasm] + Biotin [extracellular] + Water [cytoplasm] -> ADP [cytoplasm] + Biotin [cytoplasm] + proton [cytoplasm] + hydrogenphosphate [cytoplasm]
   Genes: IV75_RS15785

16. Calcium transport via proton antiport, irreversible (CAt4i)
   calcium(2+) [extracellular] + proton [cytoplasm] -> calcium(2+) [cytoplasm] + proton [extracellular]

17. cadmium transport out via ABC system (CD2abc1), EC 3.6.3.3, 3.6.3.46
   ATP [cytoplasm] + Cadmium [cytoplasm] + Water [cytoplasm] -> ADP [cytoplasm] + Cadmium [extracellular] + proton [cytoplasm] + hydrogenphosphate [cytoplasm]
   Genes: IV75_RS03585 or IV75_RS04185 or IV75_RS03620 or IV75_RS15400 or IV75_RS06105 or IV75_RS03355 or IV75_RS12965 or IV75_RS01125 or IV75_RS13095

18. cellobiose transport via PEPPyr PTS (CELBpts)
   cellobiose [extracellular] + Phosphoenolpyruvate [cytoplasm] -> 6-Phospho-beta-D-glucosyl-(1,4)-D-glucose [cytoplasm] + Pyruvate [cytoplasm]
   Genes: ((IV75_RS11990 or IV75_RS15245 or IV75_RS06935 or IV75_RS12820 or IV75_RS14770 or IV75_RS13275 or IV75_RS15230 or IV75_RS14720 or IV75_RS15570 or IV75_RS05675 or IV75_RS14915 or IV75_RS05655 or IV75_RS07985 or IV75_RS04110 or IV75_RS09075 or IV75_RS04990 or IV75_RS15880 or IV75_RS00685 or IV75_RS15605) and (IV75_RS07655 or IV75_RS06915 or IV75_RS13255)) or IV75_RS07990 or IV75_RS06920 or IV75_RS15250 or IV75_RS06925 or IV75_RS15885 or IV75_RS09065 or IV75_RS06930 or IV75_RS15610

19. L-cysteinylglycine transport via ABC system (CGLYabc)
   ATP [cytoplasm] + L-cysteinylglycine [extracellular] + Water [cytoplasm] -> ADP [cytoplasm] + L-cysteinylglycine [cytoplasm] + proton [cytoplasm] + hydrogenphosphate [cytoplasm]
   Genes: IV75_RS10610 or IV75_RS03540 or IV75_RS10620 or IV75_RS14560 or IV75_RS10615 or IV75_RS12585 or IV75_RS04390 or IV75_RS14300 or IV75_RS03165 or IV75_RS11695 or IV75_RS00380 or IV75_RS14305

20. choline transport via ABC system (CHLabc)
   ATP [cytoplasm] + Choline [extracellular] + Water [cytoplasm] -> ADP [cytoplasm] + Choline [cytoplasm] + proton [cytoplasm] + hydrogenphosphate [cytoplasm]
   Genes: IV75_RS01215 and IV75_RS01220 and (IV75_RS07705 or IV75_RS01225) and IV75_RS01230

21. Choline ABC transport (CHOLabc)
   ATP [cytoplasm] + Choline sulfate [extracellular] + Water [cytoplasm] -> ADP [cytoplasm] + Choline sulfate [cytoplasm] + proton [cytoplasm] + hydrogenphosphate [cytoplasm]
   Genes: (IV75_RS07705 or IV75_RS01225) and IV75_RS01220 and IV75_RS01215 and IV75_RS01230

22. CO2 Transporter via Diffusion (CO2t)
   Carbon dioxide [extracellular] <-> Carbon dioxide [cytoplasm]

23. cobalt transport in/out via permease (no H+) (COBALTt5)
   Co2+ [cytoplasm] <-> Co2+ [extracellular]
   Genes: IV75_RS09900 or IV75_RS04040 or IV75_RS05120

24. L-carnitine transport via ABC system (CRNabc)
   ATP [cytoplasm] + L-Carnitine [extracellular] + Water [cytoplasm] -> ADP [cytoplasm] + L-Carnitine [cytoplasm] + proton [cytoplasm] + hydrogenphosphate [cytoplasm]
   Genes: IV75_RS01230 and IV75_RS01220 and (IV75_RS01225 or IV75_RS07705) and IV75_RS01215

25. Crotono-betaine ABC transport (CTBTabc)
   ATP [cytoplasm] + crotonobetaine [extracellular] + Water [cytoplasm] -> ADP [cytoplasm] + crotonobetaine [cytoplasm] + proton [cytoplasm] + hydrogenphosphate [cytoplasm]
   Genes: unknown gene and IV75_RS01085 and (IV75_RS12020 or IV75_RS01090)

26. M-diaminopimelic acid ABC transport (DAPabc)
   meso-2,6-Diaminoheptanedioate [extracellular] + ATP [cytoplasm] + Water [cytoplasm] -> meso-2,6-Diaminoheptanedioate [cytoplasm] + ADP [cytoplasm] + proton [cytoplasm] + hydrogenphosphate [cytoplasm]

27. Fatty acid (dodecanoate) transport via facilitated irreversible diffusion (DDCAt)
   laurate [extracellular] <-> laurate [cytoplasm]

28. Dextrin uptake via ABC transporter (DEXTRINabc)
   ATP [cytoplasm] + Dextrin [extracellular] + Water [cytoplasm] -> ADP [cytoplasm] + Dextrin [cytoplasm] + proton [cytoplasm] + hydrogenphosphate [cytoplasm]

29. Deoxyribose transport via ABC system (DRIBabc)
   ATP [cytoplasm] + 2-deoxy-D-ribose [extracellular] + Water [cytoplasm] -> ADP [cytoplasm] + 2-deoxy-D-ribose [cytoplasm] + proton [cytoplasm] + hydrogenphosphate [cytoplasm]
   Genes: IV75_RS08115 and IV75_RS08125 and (IV75_RS08120 or IV75_RS03805) and IV75_RS08130

30. D-Lactate Transport via Proton Symport (D_LACt2)
   proton [extracellular] + D-lactate [extracellular] <-> proton [cytoplasm] + D-lactate [cytoplasm]

31. Ethanolamine transport in via proton symport (ETHAt2)
   Ethanolamine [extracellular] + proton [extracellular] -> Ethanolamine [cytoplasm] + proton [cytoplasm]
   Genes: IV75_RS12550

32. ethanol reversible transport via proton symport (ETOHt2r)
   Ethanol [extracellular] + proton [extracellular] <-> Ethanol [cytoplasm] + proton [cytoplasm]

33. iron (II) transport via ABC system (FE2abc)
   ATP [cytoplasm] + Fe2+ [extracellular] + Water [cytoplasm] -> ADP [cytoplasm] + Fe2+ [cytoplasm] + proton [cytoplasm] + hydrogenphosphate [cytoplasm]
   Genes: IV75_RS09400

34. iron (III) transport via ABC system (FE3abc), EC 3.6.3.30
   ATP [cytoplasm] + Fe3+ [extracellular] + Water [cytoplasm] -> ADP [cytoplasm] + Fe3+ [cytoplasm] + proton [cytoplasm] + hydrogenphosphate [cytoplasm]

35. Ferrichrome transport via ABC module (FECRMabc)
   ATP [cytoplasm] + Ferrichrome [extracellular] + Water [cytoplasm] -> ADP [cytoplasm] + Ferrichrome [cytoplasm] + proton [cytoplasm] + hydrogenphosphate [cytoplasm]
   Genes: (IV75_RS00400 and unknown gene and IV75_RS00410) or ((IV75_RS15140 or IV75_RS02345) and unknown genes

36. Folate Transport via Proton Symport (FOLt)
   Folate [extracellular] + proton [extracellular] <-> Folate [cytoplasm] + proton [cytoplasm]

37. formate transport in via proton symport (FORt2r)
   Formate [extracellular] + proton [extracellular] <-> Formate [cytoplasm] + proton [cytoplasm]
   Genes: IV75_RS08370

38. D-fructose transport via PEP:Pyr PTS (FRUpts)
   D-Fructose [extracellular] + Phosphoenolpyruvate [cytoplasm] -> D-Fructose 1-phosphate [cytoplasm] + Pyruvate [cytoplasm]
   Genes: (IV75_RS09260 or IV75_RS15220) and (IV75_RS15220 or IV75_RS09260) and (IV75_RS15220 or IV75_RS09260) and IV75_RS10750 and unknown gene

39. Galactitol transport via PEP:Pyr PTS (GALTpts)
   galactitol [extracellular] + Phosphoenolpyruvate [cytoplasm] -> Galactitol 1-phosphate [cytoplasm] + Pyruvate [cytoplasm]
   Genes: IV75_RS05065 and unknown gene and IV75_RS05055 and IV75_RS10750 and IV75_RS05060

40. D-galactose transport via ABC system (GALabc), EC 3.6.3.17
   ATP [cytoplasm] + D-Galactose [extracellular] + Water [cytoplasm] -> ADP [cytoplasm] + D-Galactose [cytoplasm] + proton [cytoplasm] + hydrogenphosphate [cytoplasm]

41. D-glucosamine transport via PEP:Pyr PTS (GAMpts)
   D-Glucosamine [extracellular] + Phosphoenolpyruvate [cytoplasm] -> D-Glucosamine 6-phosphate [cytoplasm] + Pyruvate [cytoplasm]
   Genes: unknown gene and IV75_RS10750

42. gbbtn[c] ABC transport (GBBTNabc)
   ATP [cytoplasm] + gamma-butyrobetaine [extracellular] + Water [cytoplasm] -> ADP [cytoplasm] + gamma-butyrobetaine [cytoplasm] + proton [cytoplasm] + hydrogenphosphate [cytoplasm]
   Genes: (IV75_RS12020 or IV75_RS01090) and unknown gene and IV75_RS01085

43. D-gluconate transport via proton symport, reversible (GLCNt2r)
   D-gluconate [extracellular] + proton [extracellular] <-> D-gluconate [cytoplasm] + proton [cytoplasm]
   Genes: IV75_RS08730

44. D-glucose transport via ABC system (GLCabc), EC 3.6.3.17
   ATP [cytoplasm] + D-glucose [extracellular] + Water [cytoplasm] -> ADP [cytoplasm] + D-glucose [cytoplasm] + proton [cytoplasm] + hydrogenphosphate [cytoplasm]
   Genes: (IV75_RS10590 and IV75_RS10580 and IV75_RS10585) or IV75_RS04595

45. D-glucose transport via PEP:Pyr PTS (GLCpts)
   D-glucose [extracellular] + Phosphoenolpyruvate [cytoplasm] -> D-Glucose 6-phosphate [cytoplasm] + Pyruvate [cytoplasm]
   Genes: unknown genes and IV75_RS10750 and unknown genes or ((IV75_RS12800 or IV75_RS12185) and (IV75_RS12185 or IV75_RS12800))

46. L-glutamine transport via ABC system (GLNabc), EC 3.6.3.21
   ATP [cytoplasm] + L-glutamine [extracellular] + Water [cytoplasm] -> ADP [cytoplasm] + L-glutamine [cytoplasm] + proton [cytoplasm] + hydrogenphosphate [cytoplasm]
   Genes: IV75_RS12035 and IV75_RS08680 and unknown gene

47. 4-aminobutyrate/glutamate antiport (GLUABUTt7)
   4-Aminobutanoate [cytoplasm] + L-glutamate [extracellular] <-> 4-Aminobutanoate [extracellular] + L-glutamate [cytoplasm]
   Genes: IV75_RS04815 or IV75_RS05800

48. Na+/glutamate symport (reversible) (GLUt4r)
   L-glutamate [extracellular] + Sodium [extracellular] <-> L-glutamate [cytoplasm] + Sodium [cytoplasm]
   Genes: IV75_RS11385 or IV75_RS13900

49. Glycyl-L-asparagine transport via ABC system (GLYASNabc)
   ATP [cytoplasm] + Glycyl-L-asparagine [extracellular] + Water [cytoplasm] -> ADP [cytoplasm] + Glycyl-L-asparagine [cytoplasm] + proton [cytoplasm] + hydrogenphosphate [cytoplasm]
   Genes: IV75_RS10610 or IV75_RS10620 or IV75_RS14560 or IV75_RS03540 or IV75_RS10615 or IV75_RS14300 or IV75_RS04390 or IV75_RS12585 or IV75_RS14305 or IV75_RS00380 or IV75_RS11695 or IV75_RS03165

50. Glycyl-L-aspartate transport via ABC system (GLYASPabc)
   ATP [cytoplasm] + Glycyl-L-aspartate [extracellular] + Water [cytoplasm] -> ADP [cytoplasm] + Glycyl-L-aspartate [cytoplasm] + proton [cytoplasm] + hydrogenphosphate [cytoplasm]
   Genes: IV75_RS10610 or IV75_RS14560 or IV75_RS10620 or IV75_RS03540 or IV75_RS10615 or IV75_RS03165 or IV75_RS14305 or IV75_RS11695 or IV75_RS00380 or IV75_RS12585 or IV75_RS14300 or IV75_RS04390

51. Glycine betaine transport via ABC system (GLYBabc)
   ATP [cytoplasm] + glycine betaine [extracellular] + Water [cytoplasm] -> ADP [cytoplasm] + glycine betaine [cytoplasm] + proton [cytoplasm] + hydrogenphosphate [cytoplasm]
   Genes: (unknown gene and IV75_RS01085 and (IV75_RS12020 or IV75_RS01090)) or IV75_RS12015 or IV75_RS12020 or IV75_RS01090

52. sn-Glycerol 3-phosphate transport via ABC system (GLYC3Pabc), EC 3.6.3.20
   ATP [cytoplasm] + Glycerol 3-phosphate [extracellular] + Water [cytoplasm] -> ADP [cytoplasm] + Glycerol 3-phosphate [cytoplasm] + proton [cytoplasm] + hydrogenphosphate [cytoplasm]
   Genes: IV75_RS15290 or IV75_RS15275 or IV75_RS15280 or IV75_RS15285

53. Gly-Cys ABC transporter (GLYCYSabc)
   ATP [cytoplasm] + Gly-Cys [extracellular] + Water [cytoplasm] -> ADP [cytoplasm] + Gly-Cys [cytoplasm] + proton [cytoplasm] + hydrogenphosphate [cytoplasm]
   Genes: IV75_RS10610 or IV75_RS10620 or IV75_RS14560 or IV75_RS03540 or IV75_RS10615 or IV75_RS03165 or IV75_RS14305 or IV75_RS11695 or IV75_RS00380 or IV75_RS12585 or IV75_RS14300 or IV75_RS04390

54. Glycerol Transport via Channel (GLYCt)
   Glycerol [cytoplasm] <-> Glycerol [extracellular]
   Genes: IV75_RS05335 or IV75_RS13875

55. Glycyl-L-glutamine transport via ABC system (GLYGLNabc)
   ATP [cytoplasm] + Glycyl-L-glutamine [extracellular] + Water [cytoplasm] -> ADP [cytoplasm] + Glycyl-L-glutamine [cytoplasm] + proton [cytoplasm] + hydrogenphosphate [cytoplasm]
   Genes: IV75_RS10610 or IV75_RS10620 or IV75_RS14560 or IV75_RS03540 or IV75_RS10615 or IV75_RS00380 or IV75_RS11695 or IV75_RS14305 or IV75_RS03165 or IV75_RS04390 or IV75_RS14300 or IV75_RS12585

56. Glycyl-L-glutamate transport via ABC system (GLYGLUabc)
   ATP [cytoplasm] + Glycyl-L-glutamate [extracellular] + Water [cytoplasm] -> ADP [cytoplasm] + Glycyl-L-glutamate [cytoplasm] + proton [cytoplasm] + hydrogenphosphate [cytoplasm]
   Genes: IV75_RS10610 or IV75_RS03540 or IV75_RS10620 or IV75_RS14560 or IV75_RS10615 or IV75_RS12585 or IV75_RS14300 or IV75_RS04390 or IV75_RS03165 or IV75_RS14305 or IV75_RS11695 or IV75_RS00380

57. Transport of Glycylleucine by the Apical Pept1 Amino Acid Transporters (GLYLEUPEPT1tc)
   Glycylleucine [extracellular] + proton [extracellular] -> Glycylleucine [cytoplasm] + proton [cytoplasm]
   Genes: IV75_RS10610 or IV75_RS03540 or IV75_RS14560 or IV75_RS10620 or IV75_RS10615 or IV75_RS14305 or IV75_RS11695 or IV75_RS00380 or IV75_RS03165 or IV75_RS14300 or IV75_RS04390 or IV75_RS12585

58. Glycyl-L-methionine transport via ABC system (GLYMETabc)
   ATP [cytoplasm] + Glycyl-L-methionine [extracellular] + Water [cytoplasm] -> ADP [cytoplasm] + Glycyl-L-methionine [cytoplasm] + proton [cytoplasm] + hydrogenphosphate [cytoplasm]
   Genes: IV75_RS10610 or IV75_RS14560 or IV75_RS10620 or IV75_RS03540 or IV75_RS10615 or IV75_RS11695 or IV75_RS00380 or IV75_RS14305 or IV75_RS03165 or IV75_RS04390 or IV75_RS14300 or IV75_RS12585

59. Glycyl-L-phenylalanine transport via ABC system (GLYPHEabc)
   ATP [cytoplasm] + Glycylphenylalanine [extracellular] + Water [cytoplasm] -> ADP [cytoplasm] + Glycylphenylalanine [cytoplasm] + proton [cytoplasm] + hydrogenphosphate [cytoplasm]
   Genes: IV75_RS10610 or IV75_RS03540 or IV75_RS14560 or IV75_RS10620 or IV75_RS10615 or IV75_RS12585 or IV75_RS14300 or IV75_RS04390 or IV75_RS03165 or IV75_RS14305 or IV75_RS00380 or IV75_RS11695

60. Glycyl-L-proline transport via ABC system (GLYPROabc)
   ATP [cytoplasm] + Glycylproline [extracellular] + Water [cytoplasm] -> ADP [cytoplasm] + Glycylproline [cytoplasm] + proton [cytoplasm] + hydrogenphosphate [cytoplasm]
   Genes: IV75_RS10610 or IV75_RS10620 or IV75_RS14560 or IV75_RS03540 or IV75_RS10615 or IV75_RS12585 or IV75_RS14300 or IV75_RS04390 or IV75_RS03165 or IV75_RS14305 or IV75_RS00380 or IV75_RS11695

61. Glycyl-L-tyrosine transport via ABC system (GLYTYRabc)
   ATP [cytoplasm] + Glycyl-L-tyrosine [extracellular] + Water [cytoplasm] -> ADP [cytoplasm] + Glycyl-L-tyrosine [cytoplasm] + proton [cytoplasm] + hydrogenphosphate [cytoplasm]
   Genes: IV75_RS10610 or IV75_RS10620 or IV75_RS14560 or IV75_RS03540 or IV75_RS10615 or IV75_RS12585 or IV75_RS04390 or IV75_RS14300 or IV75_RS03165 or IV75_RS00380 or IV75_RS11695 or IV75_RS14305

62. H2O Transport via Diffusion (H2Ot)
   Water [extracellular] <-> Water [cytoplasm]

63. h2s transport (diffusion) (H2St)
   Hydrogen sulfide [extracellular] <-> Hydrogen sulfide [cytoplasm]

64. Heme transport via ABC system (HEMEti), EC 3.6.3.41
   ATP [cytoplasm] + Water [cytoplasm] + Protoheme [extracellular] -> ADP [cytoplasm] + proton [cytoplasm] + Protoheme [cytoplasm] + hydrogenphosphate [cytoplasm]

65. Mercury (Hg+2) ABC transporter (HG2abc)
   ATP [cytoplasm] + Water [cytoplasm] + Hg2+ [cytoplasm] -> ADP [cytoplasm] + proton [cytoplasm] + Hg2+ [extracellular] + hydrogenphosphate [cytoplasm]
   Genes: IV75_RS01125 or IV75_RS13095 or IV75_RS12965 or IV75_RS03620 or IV75_RS15400 or IV75_RS06105 or IV75_RS03355 or IV75_RS03585 or IV75_RS04185

66. L-histidine reversible transport via proton symport (HISt2r)
   proton [extracellular] + L-histidine [extracellular] <-> proton [cytoplasm] + L-histidine [cytoplasm]

67. Hypoxanthine Transport (HYXNt)
   Hypoxanthine [extracellular] <-> Hypoxanthine [cytoplasm]
   Genes: IV75_RS14045

68. L-isoleucine transport via ABC system (ILEabc)
   ATP [cytoplasm] + Water [cytoplasm] + L-isoleucine [extracellular] -> ADP [cytoplasm] + proton [cytoplasm] + L-isoleucine [cytoplasm] + hydrogenphosphate [cytoplasm]
   Genes: IV75_RS11270 or IV75_RS11250 or IV75_RS11260 or IV75_RS11265 or IV75_RS11255

69. L-isoleucine reversible transport via proton symport (ILEt2r)
   proton [extracellular] + L-isoleucine [extracellular] <-> proton [cytoplasm] + L-isoleucine [cytoplasm]
   Genes: IV75_RS08565

70. lactose transport via ABC system (import) (LCTSabc)
   ATP [cytoplasm] + Water [cytoplasm] + Lactose [extracellular] -> ADP [cytoplasm] + proton [cytoplasm] + Lactose [cytoplasm] + hydrogenphosphate [cytoplasm]

71. L-leucine transport via ABC system (LEUabc)
   ATP [cytoplasm] + Water [cytoplasm] + L-leucine [extracellular] -> ADP [cytoplasm] + proton [cytoplasm] + L-leucine [cytoplasm] + hydrogenphosphate [cytoplasm]
   Genes: IV75_RS11270 or IV75_RS11250 or IV75_RS11260 or IV75_RS11265 or IV75_RS11255

72. L-leucine reversible transport via proton symport (LEUt2r)
   proton [extracellular] + L-leucine [extracellular] <-> proton [cytoplasm] + L-leucine [cytoplasm]
   Genes: IV75_RS08565

73. L-Lactate Reversible Transport via Proton Symport (L_LACt2r)
   proton [extracellular] + L-lactate [extracellular] <-> proton [cytoplasm] + L-lactate [cytoplasm]

74. maltohexaose transport via ABC system (MALTHXabc)
   ATP [cytoplasm] + Water [cytoplasm] + Maltohexaose [extracellular] -> ADP [cytoplasm] + proton [cytoplasm] + Maltohexaose [cytoplasm] + hydrogenphosphate [cytoplasm]
   Genes: IV75_RS13665 or IV75_RS12400 or IV75_RS13670 or IV75_RS13660

75. Maltotriose transport via ABC system (MALTTRabc), EC 3.6.3
   ATP [cytoplasm] + Water [cytoplasm] + maltotriose [extracellular] -> ADP [cytoplasm] + proton [cytoplasm] + maltotriose [cytoplasm] + hydrogenphosphate [cytoplasm]
   Genes: IV75_RS13665 and unknown gene and IV75_RS13660 and (IV75_RS12400 or IV75_RS13670)

76. maltose transport via ABC system (MALTabc), EC 3.6.3.19
   ATP [cytoplasm] + Water [cytoplasm] + Maltose [extracellular] -> ADP [cytoplasm] + proton [cytoplasm] + Maltose [cytoplasm] + hydrogenphosphate [cytoplasm]
   Genes: (IV75_RS10585 and IV75_RS10590 and IV75_RS10580) or IV75_RS04595 or ((IV75_RS12400 or IV75_RS13670) and IV75_RS13660 and IV75_RS13665)

77. maltose transport via PEP:Pyr PTS (MALTpts)
   Maltose [extracellular] + Phosphoenolpyruvate [cytoplasm] -> Maltose 6-phosphate [cytoplasm] + Pyruvate [cytoplasm]
   Genes: (IV75_RS12185 or IV75_RS12800) and (IV75_RS12800 or IV75_RS12185) and IV75_RS10750 and unknown gene

78. mannotriose transport via ABC transporter (MANTRabc)
   ATP [cytoplasm] + Water [cytoplasm] + mannotriose (beta-1,4) [extracellular] -> ADP [cytoplasm] + proton [cytoplasm] + mannotriose (beta-1,4) [cytoplasm] + hydrogenphosphate [cytoplasm]

79. mannose transport via ABC transporter (MANabc)
   ATP [cytoplasm] + Water [cytoplasm] + D-Mannose [extracellular] -> ADP [cytoplasm] + proton [cytoplasm] + D-Mannose [cytoplasm] + hydrogenphosphate [cytoplasm]

80. D-mannose transport via PEP:Pyr PTS (MANpts)
   D-Mannose [extracellular] + Phosphoenolpyruvate [cytoplasm] -> D-Mannose 6-phosphate [cytoplasm] + Pyruvate [cytoplasm]
   Genes: IV75_RS04225 or IV75_RS05095 or (IV75_RS10750 and IV75_RS05105 and IV75_RS05105 and unknown gene and IV75_RS05100)

81. L-methionyl-L-alanine transport via ABC system (METALAabc)
   ATP [cytoplasm] + Water [cytoplasm] + L-methionyl-L-alanine [extracellular] -> ADP [cytoplasm] + proton [cytoplasm] + L-methionyl-L-alanine [cytoplasm] + hydrogenphosphate [cytoplasm]
   Genes: IV75_RS10610 or IV75_RS10620 or IV75_RS14560 or IV75_RS03540 or IV75_RS10615 or IV75_RS11695 or IV75_RS00380 or IV75_RS14305 or IV75_RS03165 or IV75_RS04390 or IV75_RS14300 or IV75_RS12585

82. D-methionine transport via ABC system (METDabc)
   ATP [cytoplasm] + Water [cytoplasm] + D-Methionine [extracellular] -> ADP [cytoplasm] + proton [cytoplasm] + D-Methionine [cytoplasm] + hydrogenphosphate [cytoplasm]
   Genes: (IV75_RS11785 or IV75_RS08055) and unknown gene and (IV75_RS11790 or IV75_RS09125 or IV75_RS08060)

83. L-methionine S-oxide transport via ABC system (METSOX1abc)
   ATP [cytoplasm] + Water [cytoplasm] + L-Methionine Sulfoxide [extracellular] -> ADP [cytoplasm] + proton [cytoplasm] + L-Methionine Sulfoxide [cytoplasm] + hydrogenphosphate [cytoplasm]
   Genes: (IV75_RS08055 or IV75_RS11785) and unknown gene and (IV75_RS11790 or IV75_RS08060 or IV75_RS09125)

84. L-methionine R-oxide transport via ABC system (METSOX2abc)
   ATP [cytoplasm] + Water [cytoplasm] + L-methionine-R-sulfoxide [extracellular] -> ADP [cytoplasm] + proton [cytoplasm] + L-methionine-R-sulfoxide [cytoplasm] + hydrogenphosphate [cytoplasm]
   Genes: (IV75_RS09125 or IV75_RS08060 or IV75_RS11790) and unknown gene and (IV75_RS11785 or IV75_RS08055)

85. L-methionine transport via ABC system (METabc)
   ATP [cytoplasm] + Water [cytoplasm] + L-methionine [extracellular] -> ADP [cytoplasm] + proton [cytoplasm] + L-methionine [cytoplasm] + hydrogenphosphate [cytoplasm]
   Genes: (IV75_RS11785 or IV75_RS08055) and (IV75_RS11790 or IV75_RS09125 or IV75_RS08060) and unknown gene

86. mannitol transport via PEP:Pyr PTS (MNLpts)
   D-Mannitol [extracellular] + Phosphoenolpyruvate [cytoplasm] -> D-Mannitol 1-phosphate [cytoplasm] + Pyruvate [cytoplasm]
   Genes: unknown gene and (IV75_RS02875 or IV75_RS04405) and (IV75_RS02865 or IV75_RS02980) and (IV75_RS02875 or IV75_RS04405) and IV75_RS10750

87. manganese transport via ABC system (MNabc), EC 3.6.3.35
   ATP [cytoplasm] + Water [cytoplasm] + Mn2+ [extracellular] -> ADP [cytoplasm] + proton [cytoplasm] + Mn2+ [cytoplasm] + hydrogenphosphate [cytoplasm]
   Genes: IV75_RS15585 and IV75_RS15580 and unknown gene and IV75_RS15575

88. manganese transport in via proton symport (MNt2)
   proton [extracellular] + Mn2+ [extracellular] -> proton [cytoplasm] + Mn2+ [cytoplasm]
   Genes: IV75_RS02185

89. Sodium Proton Antiporter (H:Na Is 1:1) (NAt3_1)
   proton [extracellular] + Sodium [cytoplasm] <-> proton [cytoplasm] + Sodium [extracellular]
   Genes: IV75_RS12275 or IV75_RS03915 or IV75_RS09800 or IV75_RS13325 or (unknown gene and (IV75_RS13325 or IV75_RS12275 or IV75_RS03915 or IV75_RS09800))

90. Transport of Ammonium ion (NH4tb), EC 3.2.1.18
   Ammonium [extracellular] <-> Ammonium [cytoplasm]

91. NMN permease (NMNP)
   NMN [extracellular] -> NMN [cytoplasm]

92. O2 transport in via diffusion (O2t5i)
   O2 [extracellular] -> O2 [cytoplasm]

93. Octadecanoate transport via proton symport (OCDCAt2)
   proton [extracellular] + octadecanoate (n-C18:0) [extracellular] -> proton [cytoplasm] + octadecanoate (n-C18:0) [cytoplasm]

94. Lead (Pb+2) ABC transporter (PBt)
   ATP [cytoplasm] + Water [cytoplasm] + Lead [cytoplasm] -> ADP [cytoplasm] + proton [cytoplasm] + Lead [extracellular] + hydrogenphosphate [cytoplasm]
   Genes: IV75_RS03585 or IV75_RS04185 or IV75_RS03620 or IV75_RS03355 or IV75_RS06105 or IV75_RS15400 or IV75_RS12965 or IV75_RS13095 or IV75_RS01125

95. L-phenylalanine reversible transport via proton symport (PHEt2r)
   proton [extracellular] + L-phenylalanine [extracellular] <-> proton [cytoplasm] + L-phenylalanine [cytoplasm]

96. phosphate transport via ABC system (PIabc), EC 3.6.3.27
   ATP [cytoplasm] + Water [cytoplasm] + hydrogenphosphate [extracellular] -> ADP [cytoplasm] + proton [cytoplasm] + 2 hydrogenphosphate [cytoplasm]
   Genes: (IV75_RS07280 or IV75_RS07285) and (IV75_RS07300 or IV75_RS07305) and IV75_RS07290 and IV75_RS07295

97. Pantothenate sodium symporter (PNTOt4)
   Sodium [extracellular] + (R)-Pantothenate [extracellular] -> Sodium [cytoplasm] + (R)-Pantothenate [cytoplasm]

98. L-proline transport via ABC system (PROabc)
   ATP [cytoplasm] + Water [cytoplasm] + L-proline [extracellular] -> ADP [cytoplasm] + proton [cytoplasm] + hydrogenphosphate [cytoplasm] + L-proline [cytoplasm]
   Genes: IV75_RS12015

99. Putrescine-ABC transport (PTRCabc), EC 3.6.3.31
   ATP [cytoplasm] + Water [cytoplasm] + Putrescine [extracellular] -> ADP [cytoplasm] + proton [cytoplasm] + hydrogenphosphate [cytoplasm] + Putrescine [cytoplasm]
   Genes: unknown gene and (IV75_RS06280 or IV75_RS12285) and unknown gene and (IV75_RS06285 or IV75_RS12300) and unknown gene and (IV75_RS12290 or IV75_RS06270) and (IV75_RS12295 or IV75_RS06275)

100. Ubiquinone-8 uptake via ABC transporter (Q8abc)
   ATP [cytoplasm] + Water [cytoplasm] + Ubiquinone-8 [extracellular] -> ADP [cytoplasm] + proton [cytoplasm] + hydrogenphosphate [cytoplasm] + Ubiquinone-8 [cytoplasm]

101. riboflavin transport in via proton symport reversible (RIBFLVt2r)
   proton [extracellular] + Riboflavin [extracellular] <-> proton [cytoplasm] + Riboflavin [cytoplasm]
   Genes: IV75_RS01615

102. salicin transport via PEP:Pyr PTS (SALCpts)
   Phosphoenolpyruvate [cytoplasm] + Salicin [extracellular] -> Pyruvate [cytoplasm] + Salicin 6-phosphate [cytoplasm]
   Genes: (IV75_RS11670 or IV75_RS01725 or IV75_RS06225 or IV75_RS08215 or IV75_RS14575 or IV75_RS05035 or IV75_RS05290) and (IV75_RS08215 or IV75_RS06225 or IV75_RS14575 or IV75_RS05035 or IV75_RS05290 or IV75_RS11670 or IV75_RS01725) and (IV75_RS11670 or IV75_RS01725 or IV75_RS08215 or IV75_RS06225 or IV75_RS14575 or IV75_RS05035 or IV75_RS05290) and unknown gene and IV75_RS10750

103. D sorbitol transport via PEPPyr PTS (SBTpts)
   Phosphoenolpyruvate [cytoplasm] + D-glucitol [extracellular] -> Pyruvate [cytoplasm] + D-Sorbitol 6-phosphate [cytoplasm]
   Genes: unknown genes and IV75_RS10750

104. L-serine reversible transport via proton symport (SERt2r)
   proton [extracellular] + L-serine [extracellular] <-> proton [cytoplasm] + L-serine [cytoplasm]

105. Siroheme transport via ABC system (SHEMEabc)
   ATP [cytoplasm] + Water [cytoplasm] + Siroheme [extracellular] -> ADP [cytoplasm] + proton [cytoplasm] + hydrogenphosphate [cytoplasm] + Siroheme [cytoplasm]

106. sulfate transport in via proton symport (SO4t2)
   proton [extracellular] + sulfate [extracellular] <-> proton [cytoplasm] + sulfate [cytoplasm]
   Genes: IV75_RS02120

107. spermidine transport via ABC system (SPMDabc), EC 3.6.3.31
   ATP [cytoplasm] + Water [cytoplasm] + Spermidine [extracellular] -> ADP [cytoplasm] + proton [cytoplasm] + hydrogenphosphate [cytoplasm] + Spermidine [cytoplasm]
   Genes: (IV75_RS12300 or IV75_RS06285) and unknown gene and (IV75_RS06280 or IV75_RS12285) and unknown gene and (IV75_RS12290 or IV75_RS06270) and (IV75_RS06275 or IV75_RS12295) and unknown gene

108. stachyose transport via ABC system (import) (STYSabc)
   ATP [cytoplasm] + Water [cytoplasm] + Stachyose [extracellular] -> ADP [cytoplasm] + proton [cytoplasm] + hydrogenphosphate [cytoplasm] + Stachyose [cytoplasm]

109. succinate transport via proton symport (SUCCt2r)
   proton [extracellular] + Succinate [extracellular] <-> proton [cytoplasm] + Succinate [cytoplasm]

110. sucrose transport via PEP:Pyr PTS (SUCpts), EC 2.7.1.69
   Phosphoenolpyruvate [cytoplasm] + Sucrose [extracellular] -> Pyruvate [cytoplasm] + Sucrose 6-phosphate [cytoplasm]
   Genes: IV75_RS12950 and IV75_RS10750 and unknown gene and IV75_RS12950

111. Thiamine Transport in via Proton Antiport (THMt3)
   proton [cytoplasm] + Thiamin [extracellular] <-> proton [extracellular] + Thiamin [cytoplasm]

112. trehalose transport via PEP:Pyr PTS (TREpts), EC 2.7.1.69
   Phosphoenolpyruvate [cytoplasm] + Trehalose [extracellular] -> Pyruvate [cytoplasm] + alpha,alpha-Trehalose 6-phosphate [cytoplasm]
   Genes: unknown gene and IV75_RS05740 and IV75_RS05740 and IV75_RS10750

113. Tetradecanoate transport via proton symport (TTDCAt2)
   proton [extracellular] + tetradecanoate (n-C14:0) [extracellular] -> proton [cytoplasm] + tetradecanoate (n-C14:0) [cytoplasm]

114. L-tyrosine reversible transport via proton symport (TYRt2r)
   proton [extracellular] + L-tyrosine [extracellular] <-> proton [cytoplasm] + L-tyrosine [cytoplasm]

115. uracil transport in via proton symport (URAt2)
   proton [extracellular] + uracil [extracellular] -> proton [cytoplasm] + uracil [cytoplasm]
   Genes: IV75_RS02425

116. Urea Transport via Facilitate Diffusion (UREAt)
   Urea [extracellular] <-> Urea [cytoplasm]
   Genes: IV75_RS11705

117. L-valine transport via ABC system (VALabc)
   ATP [cytoplasm] + Water [cytoplasm] + L-valine [extracellular] -> ADP [cytoplasm] + proton [cytoplasm] + hydrogenphosphate [cytoplasm] + L-valine [cytoplasm]
   Genes: IV75_RS11270 or IV75_RS11250 or IV75_RS11260 or IV75_RS11265 or IV75_RS11255

118. L-valine reversible transport via proton symport (VALt2r)
   proton [extracellular] + L-valine [extracellular] <-> proton [cytoplasm] + L-valine [cytoplasm]
   Genes: IV75_RS08565

119. xanthine transport in via proton symport (XANt2)
   proton [extracellular] + Xanthine [extracellular] -> proton [cytoplasm] + Xanthine [cytoplasm]
   Genes: IV75_RS11340

120. zinc transport via ABC system (ZNabc), EC 3.6.3.5
   ATP [cytoplasm] + Water [cytoplasm] + Zinc [extracellular] -> ADP [cytoplasm] + proton [cytoplasm] + hydrogenphosphate [cytoplasm] + Zinc [cytoplasm]
   Genes: (IV75_RS12360 or IV75_RS08785) and IV75_RS12365 and IV75_RS12370

121. Y+Lat2 Utilized Transport (r1667)
   L-arginine [extracellular] + Ornithine [cytoplasm] <-> L-arginine [cytoplasm] + Ornithine [extracellular]
   Genes: IV75_RS11755 or IV75_RS04490

122. Major Facilitator(MFS) TCDB:2.A.1.14.6 (r2137)
   Chloride [extracellular] <-> Chloride [cytoplasm]
   Genes: IV75_RS08410

123. Copper transport via ABC system (Cuabc), EC 3.6.3.4
   ATP [cytoplasm] + Cu2+ [extracellular] + Water [cytoplasm] -> ADP [cytoplasm] + Cu2+ [cytoplasm] + proton [cytoplasm] + hydrogenphosphate [cytoplasm]
   Genes: IV75_RS13095 or IV75_RS01125 or IV75_RS12965 or IV75_RS03345 or IV75_RS03620 or IV75_RS03355 or IV75_RS06105 or IV75_RS15400 or IV75_RS03585 or IV75_RS04185

124. Copper export via ATPase (Cut1), EC 3.6.3, 3.6.3.4
   ATP [cytoplasm] + Cu2+ [cytoplasm] + Water [cytoplasm] -> ADP [cytoplasm] + Cu2+ [extracellular] + proton [cytoplasm] + hydrogenphosphate [cytoplasm]
   Genes: IV75_RS01125 or IV75_RS13095 or IV75_RS12965 or IV75_RS03345 or IV75_RS03620 or IV75_RS06105 or IV75_RS03355 or IV75_RS15400 or IV75_RS03585 or IV75_RS04185

125. H+/K+ Gastric/Non-Gastric P-ATPase And ABC ATPase (HKt), EC 3.6.3.10, 3.6.3.12
   ATP [cytoplasm] + Water [cytoplasm] + potassium [extracellular] -> ADP [cytoplasm] + proton [extracellular] + potassium [cytoplasm] + hydrogenphosphate [cytoplasm]
   Genes: IV75_RS13200 or IV75_RS13205 or IV75_RS13195

126. potassium transport via uniport reversible (facilitated diffusion) (Kt1r)
   potassium [extracellular] <-> potassium [cytoplasm]

127. potassium proton antiporter irreversible (Kt3)
   proton [extracellular] + potassium [cytoplasm] -> proton [cytoplasm] + potassium [extracellular]
   Genes: IV75_RS10775 or IV75_RS15315 or IV75_RS00770

128. magnesium transport via ABC system (MG2abc), EC 3.6.3.2
   ATP [cytoplasm] + Water [cytoplasm] + magnesium [extracellular] -> ADP [cytoplasm] + proton [cytoplasm] + magnesium [cytoplasm] + hydrogenphosphate [cytoplasm]

129. magnesium transport in/out via permease (no H+) (MGt5)
   magnesium [cytoplasm] <-> magnesium [extracellular]
   Genes: IV75_RS05120 or IV75_RS04040 or IV75_RS09900

130. D-ribose transport out via ABC system (RIBABCte)
   ATP [cytoplasm] + Water [cytoplasm] + D-ribose [cytoplasm] -> ADP [cytoplasm] + proton [cytoplasm] + hydrogenphosphate [cytoplasm] + D-ribose [extracellular]
   Genes: IV75_RS08115 and IV75_RS08125 and (IV75_RS08120 or IV75_RS03805) and IV75_RS08130

131. D-ribose transport via ABC system (RIBabc), EC 3.6.3.17
   ATP [cytoplasm] + Water [cytoplasm] + D-ribose [extracellular] -> ADP [cytoplasm] + proton [cytoplasm] + hydrogenphosphate [cytoplasm] + D-ribose [cytoplasm]
   Genes: (IV75_RS08120 or IV75_RS03805) and IV75_RS08130 and IV75_RS08125 and IV75_RS08115